Amino sugar and nucleotide sugar metabolism - Pseudomonas sp. KU43P
KEGG pathway pskp00520
Organism: Pseudomonas sp. KU43P (Prokaryotes > Bacteria > other Gammaproteobacteria > Pseudomonas)
The steps and any description are KEGG's general ones. This genome's genes are matched to them by orthology.
Only part of this genome's gene assignments is listed here.
Class: Metabolism > Glycan biosynthesis and metabolism

[UDP-MurNAc biosynthesis, Fru-6P => UDP-MurNAc (module M00995, complete in this genome)]
1. D-Fructose 6-phosphate => D-Glucosamine 6-phosphate. L-Glutamine + D-Fructose 6-phosphate <=> L-Glutamate + D-Glucosamine 6-phosphate (R00768, EC 2.6.1.16). Catalysed by glutamine---fructose-6-phosphate transaminase (isomerizing): glmS (KU43P_52760).
2. D-Glucosamine 6-phosphate <=> alpha-D-Glucosamine 1-phosphate. alpha-D-Glucosamine 1-phosphate <=> D-Glucosamine 6-phosphate (R02060, EC 5.4.2.10). Catalysed by phosphoglucosamine mutase: glmM (KU43P_46330).
3. alpha-D-Glucosamine 1-phosphate => N-Acetyl-alpha-D-glucosamine 1-phosphate. Acetyl-CoA + alpha-D-Glucosamine 1-phosphate <=> CoA + N-Acetyl-alpha-D-glucosamine 1-phosphate (R05332, EC 2.3.1.157). Catalysed by bifunctional UDP-N-acetylglucosamine pyrophosphorylase / glucosamine-1-phosphate N-acetyltransferase: glmU (KU43P_52780).
4. N-Acetyl-alpha-D-glucosamine 1-phosphate => UDP-N-acetyl-alpha-D-glucosamine. UTP + N-Acetyl-alpha-D-glucosamine 1-phosphate <=> Diphosphate + UDP-N-acetyl-alpha-D-glucosamine (R00416, EC 2.7.7.23). Catalysed by bifunctional UDP-N-acetylglucosamine pyrophosphorylase / glucosamine-1-phosphate N-acetyltransferase: glmU.
5. UDP-N-acetyl-alpha-D-glucosamine => UDP-N-acetyl-3-(1-carboxyvinyl)-D-glucosamine. Phosphoenolpyruvate + UDP-N-acetyl-alpha-D-glucosamine <=> UDP-N-acetyl-3-(1-carboxyvinyl)-D-glucosamine + Orthophosphate (R00660, EC 2.5.1.7). Catalysed by UDP-N-acetylglucosamine 1-carboxyvinyltransferase: murA (KU43P_09960).
6. UDP-N-acetyl-3-(1-carboxyvinyl)-D-glucosamine => UDP-N-acetylmuramate. UDP-N-acetylmuramate + NAD+ <=> UDP-N-acetyl-3-(1-carboxyvinyl)-D-glucosamine + NADH + H+ (R03191, EC 1.3.1.98). Catalysed by UDP-N-acetylmuramate dehydrogenase: murB (KU43P_38630). Alternatively: UDP-N-acetylmuramate + NADP+ <=> UDP-N-acetyl-3-(1-carboxyvinyl)-D-glucosamine + NADPH + H+ (R03192, EC 1.3.1.98). Catalysed by UDP-N-acetylmuramate dehydrogenase: murB.

[UDP-Glc biosynthesis, Glc => UDP-Glc (module M00549, complete in this genome)]
1. alpha-D-Glucose => alpha-D-Glucose 6-phosphate. ATP + alpha-D-Glucose <=> ADP + alpha-D-Glucose 6-phosphate (R01786, EC 2.7.1.2). Catalysed by glucokinase: glk (KU43P_10370).
2. alpha-D-Glucose 6-phosphate <=> D-Glucose 1-phosphate. Reaction R00959.
3. D-Glucose 1-phosphate <=> UDP-glucose. UTP + D-Glucose 1-phosphate <=> Diphosphate + UDP-glucose (R00289, EC 2.7.7.9). Catalysed by UTP--glucose-1-phosphate uridylyltransferase: galU (KU43P_33360).

[GDP-Man biosynthesis, Fru-6P => GDP-Man (module M01000, complete in this genome)]
1. D-Fructose 6-phosphate <=> D-Mannose 6-phosphate. D-Mannose 6-phosphate <=> D-Fructose 6-phosphate (R00772, EC 5.3.1.8). Catalysed by mannose-1-phosphate guanylyltransferase / mannose-6-phosphate isomerase: KU43P_37270.
2. D-Mannose 6-phosphate <=> D-Mannose 1-phosphate. Reaction R01818.
3. D-Mannose 1-phosphate <=> GDP-mannose. GTP + D-Mannose 1-phosphate <=> Diphosphate + GDP-mannose (R00885, EC 2.7.7.13). Catalysed by mannose-1-phosphate guanylyltransferase / mannose-6-phosphate isomerase: KU43P_37270.

[Further reactions]
* 1,6-Anhydro-N-acetyl-beta-muramate => N-Acetylmuramic acid 6-phosphate. ATP + 1,6-Anhydro-N-acetyl-beta-muramate + H2O <=> ADP + N-Acetylmuramic acid 6-phosphate (R12755, EC 2.7.1.170). Catalysed by anhydro-N-acetylmuramic acid kinase: anmK (KU43P_48510).
* Chitobiose => N-Acetyl-D-glucosamine. Chitobiose + H2O <=> 2 N-Acetyl-D-glucosamine (R00022, EC 3.2.1.52). Catalysed by beta-N-acetylhexosaminidase: nagZ (KU43P_37060).
* alpha-D-Glucose 6-phosphate <=> beta-D-Fructose 6-phosphate (R02740, EC 5.3.1.9). Catalysed by glucose-6-phosphate isomerase: pgi (KU43P_46170).
* alpha-D-Glucose 6-phosphate <=> D-Fructose 6-phosphate (R13199, EC 5.3.1.9). Catalysed by glucose-6-phosphate isomerase: pgi.
* D-Glucose 1-phosphate <=> CDP-glucose. CTP + D-Glucose 1-phosphate <=> Diphosphate + CDP-glucose (R00956, EC 2.7.7.33). Catalysed by glucose-1-phosphate cytidylyltransferase: rfbF (KU43P_15400).
* D-Glucose 1-phosphate => dTDP-glucose. dTTP + D-Glucose 1-phosphate <=> Diphosphate + dTDP-glucose (R02328, EC 2.7.7.24). Catalysed by glucose-1-phosphate thymidylyltransferase: rmlA (KU43P_39410).

[Modules complete in this genome]
* UDP-Glc biosynthesis, Glc => UDP-Glc (M00549)
* UDP-GlcNAc biosynthesis, prokaryotes, Fru-6P => UDP-GlcNAc (M00909)
* UDP-MurNAc biosynthesis, Fru-6P => UDP-MurNAc (M00995)
* UDP-MurNAc biosynthesis, anhMurNAc => UDP-MurNAc (M00996)
* GDP-Man biosynthesis, Fru-6P => GDP-Man (M01000)
